2-Oxocarboxylic acid metabolism - Parathermosynechococcus lividus
KEGG pathway slw01210
Organism: Parathermosynechococcus lividus (Prokaryotes > Bacteria > Cyanobacteriota > Parathermosynechococcus)
The steps and any description are KEGG's general ones. This genome's genes are matched to them by orthology.
Class: Pathway map

## Valine/isoleucine biosynthesis, pyruvate => valine / 2-oxobutanoate => isoleucine (module M00019, complete in this genome)
(1) Pyruvate => (S)-2-Acetolactate. (S)-2-Acetolactate + CO2 <=> 2 Pyruvate (R00226, EC 2.2.1.6). Catalysed by acetolactate synthase I/II/III large subunit: BRW62_04975, BRW62_05085; acetolactate synthase I/III small subunit: BRW62_03200.
(2) (S)-2-Acetolactate <=> 3-Hydroxy-3-methyl-2-oxobutanoic acid (R05071, EC 1.1.1.86). Catalysed by ketol-acid reductoisomerase: BRW62_08705.
(3) 3-Hydroxy-3-methyl-2-oxobutanoic acid => (R)-2,3-Dihydroxy-3-methylbutanoate. (R)-2,3-Dihydroxy-3-methylbutanoate + NADP+ <=> 3-Hydroxy-3-methyl-2-oxobutanoic acid + NADPH + H+ (R04440, EC 1.1.1.86). Catalysed by ketol-acid reductoisomerase: BRW62_08705.
Alternative to steps 2-3: (S)-2-Acetolactate => (R)-2,3-Dihydroxy-3-methylbutanoate. (R)-2,3-Dihydroxy-3-methylbutanoate + NADP+ <=> (S)-2-Acetolactate + NADPH + H+ (R04439, EC 1.1.1.86). Catalysed by ketol-acid reductoisomerase: BRW62_08705.
(4) (R)-2,3-Dihydroxy-3-methylbutanoate => 3-Methyl-2-oxobutanoic acid. (R)-2,3-Dihydroxy-3-methylbutanoate <=> 3-Methyl-2-oxobutanoic acid + H2O (R04441, EC 4.2.1.9). Catalysed by dihydroxy-acid dehydratase: BRW62_11845.
(5) 3-Methyl-2-oxobutanoic acid <=> L-Valine. L-Valine + 2-Oxoglutarate <=> 3-Methyl-2-oxobutanoic acid + L-Glutamate (R01214, EC 2.6.1.42). Catalysed by branched-chain amino acid aminotransferase: BRW62_07830.
(6) New starting compound: 2-Oxobutanoate => (S)-2-Aceto-2-hydroxybutanoate. Pyruvate + 2-Oxobutanoate <=> (S)-2-Aceto-2-hydroxybutanoate + CO2 (R08648, EC 2.2.1.6). Catalysed by acetolactate synthase I/II/III large subunit: BRW62_04975, BRW62_05085; acetolactate synthase I/III small subunit: BRW62_03200.
(7) (S)-2-Aceto-2-hydroxybutanoate <=> (R)-3-Hydroxy-3-methyl-2-oxopentanoate (R05069, EC 1.1.1.86). Catalysed by ketol-acid reductoisomerase: BRW62_08705.
(8) (R)-3-Hydroxy-3-methyl-2-oxopentanoate => (R)-2,3-Dihydroxy-3-methylpentanoate. (R)-2,3-Dihydroxy-3-methylpentanoate + NADP+ <=> (R)-3-Hydroxy-3-methyl-2-oxopentanoate + NADPH + H+ (R05068, EC 1.1.1.86). Catalysed by ketol-acid reductoisomerase: BRW62_08705.
(9) (R)-2,3-Dihydroxy-3-methylpentanoate => (S)-3-Methyl-2-oxopentanoic acid. (R)-2,3-Dihydroxy-3-methylpentanoate <=> (S)-3-Methyl-2-oxopentanoic acid + H2O (R05070, EC 4.2.1.9). Catalysed by dihydroxy-acid dehydratase: BRW62_11845.
(10) (S)-3-Methyl-2-oxopentanoic acid <=> L-Isoleucine. L-Isoleucine + 2-Oxoglutarate <=> (S)-3-Methyl-2-oxopentanoic acid + L-Glutamate (R02199, EC 2.6.1.42). Catalysed by branched-chain amino acid aminotransferase: BRW62_07830.

## Ornithine biosynthesis, glutamate => ornithine (module M00028, complete in this genome)
(1) L-Glutamate => N-Acetyl-L-glutamate. Acetyl-CoA + L-Glutamate <=> CoA + N-Acetyl-L-glutamate (R00259, EC 2.3.1.1). Catalysed by glutamate N-acetyltransferase / amino-acid N-acetyltransferase: BRW62_05550.
(2) N-Acetyl-L-glutamate => N-Acetyl-L-glutamate 5-phosphate. ATP + N-Acetyl-L-glutamate <=> ADP + N-Acetyl-L-glutamate 5-phosphate (R02649, EC 2.7.2.8). Catalysed by acetylglutamate kinase: BRW62_07420.
(3) N-Acetyl-L-glutamate 5-phosphate => N-Acetyl-L-glutamate 5-semialdehyde. N-Acetyl-L-glutamate 5-semialdehyde + Orthophosphate + NADP+ <=> N-Acetyl-L-glutamate 5-phosphate + NADPH + H+ (R03443, EC 1.2.1.38). Catalysed by N-acetyl-gamma-glutamyl-phosphate reductase: BRW62_05310.
(4) N-Acetyl-L-glutamate 5-semialdehyde => N-Acetylornithine. N-Acetylornithine + 2-Oxoglutarate <=> N-Acetyl-L-glutamate 5-semialdehyde + L-Glutamate (R02283, EC 2.6.1.11). Catalysed by acetylornithine/N-succinyldiaminopimelate aminotransferase: BRW62_01080.
(5) N-Acetylornithine => L-Ornithine. N-Acetylornithine + L-Glutamate <=> L-Ornithine + N-Acetyl-L-glutamate (R02282, EC 2.3.1.35). Catalysed by glutamate N-acetyltransferase / amino-acid N-acetyltransferase: BRW62_05550.

## Leucine biosynthesis, 2-oxoisovalerate => 2-oxoisocaproate (module M00432, complete in this genome)
(1) 3-Methyl-2-oxobutanoic acid + Acetyl-CoA => alpha-Isopropylmalate. alpha-Isopropylmalate + CoA <=> Acetyl-CoA + 3-Methyl-2-oxobutanoic acid + H2O (R01213, EC 2.3.3.13). Catalysed by 2-isopropylmalate synthase: BRW62_12095.
(2) alpha-Isopropylmalate => (2R,3S)-3-Isopropylmalate. alpha-Isopropylmalate <=> 2-Isopropylmaleate + H2O (R03968, EC 4.2.1.33). Catalysed by 3-isopropylmalate/(R)-2-methylmalate dehydratase large subunit: BRW62_08550; 3-isopropylmalate/(R)-2-methylmalate dehydratase small subunit: BRW62_05230. Then: (2R,3S)-3-Isopropylmalate <=> 2-Isopropylmaleate + H2O (R04001, EC 4.2.1.33). Catalysed by 3-isopropylmalate/(R)-2-methylmalate dehydratase large subunit: BRW62_08550; 3-isopropylmalate/(R)-2-methylmalate dehydratase small subunit: BRW62_05230.
(3) (2R,3S)-3-Isopropylmalate => 4-Methyl-2-oxopentanoate. (2R,3S)-3-Isopropylmalate + NAD+ <=> (2S)-2-Isopropyl-3-oxosuccinate + NADH + H+ (R04426, EC 1.1.1.85). Catalysed by 3-isopropylmalate dehydrogenase: BRW62_00155. Then: 4-Methyl-2-oxopentanoate + CO2 <=> (2S)-2-Isopropyl-3-oxosuccinate (R01652). Non-enzymatic.

## Citrate cycle, first carbon oxidation, oxaloacetate => 2-oxoglutarate (module M00010, partly present)
(1) Oxaloacetate + Acetyl-CoA => Citrate. Citrate + CoA <=> Acetyl-CoA + H2O + Oxaloacetate (R00351, EC 2.3.3.5). Catalysed by 2-methylcitrate synthase: BRW62_11435.
(2) Citrate => Isocitrate. Citrate <=> cis-Aconitate + H2O (R01325, EC 4.2.1.3). Catalysed by aconitate hydratase 2 / 2-methylisocitrate dehydratase: BRW62_01565. Then: Isocitrate <=> cis-Aconitate + H2O (R01900, EC 4.2.1.3). Catalysed by aconitate hydratase 2 / 2-methylisocitrate dehydratase: BRW62_01565. Alternatively: Citrate <=> Isocitrate (R01324, EC 4.2.1.3). Catalysed by aconitate hydratase 2 / 2-methylisocitrate dehydratase: BRW62_01565.
(3) Isocitrate => 2-Oxoglutarate. Reaction R01899 then R00268 or R00267 or R00709. No gene is listed for this step.

## Isoleucine biosynthesis, pyruvate => 2-oxobutanoate (module M00535, partly present)
(1) Pyruvate => (R)-2-Methylmalate. Reaction R07399. No gene is listed for this step.
(2) (R)-2-Methylmalate => 2-Methylmaleate. (R)-2-Methylmalate <=> 2-Methylmaleate + H2O (R03896, EC 4.2.1.35). Catalysed by 3-isopropylmalate/(R)-2-methylmalate dehydratase large subunit: BRW62_08550; 3-isopropylmalate/(R)-2-methylmalate dehydratase small subunit: BRW62_05230.
(3) 2-Methylmaleate => D-erythro-3-Methylmalate. 2-Methylmaleate + H2O <=> D-erythro-3-Methylmalate (R03898, EC 4.2.1.35). Catalysed by 3-isopropylmalate/(R)-2-methylmalate dehydratase large subunit: BRW62_08550; 3-isopropylmalate/(R)-2-methylmalate dehydratase small subunit: BRW62_05230.
(4) D-erythro-3-Methylmalate => 2-Oxobutanoate. 2-Oxobutanoate + CO2 + NADH + H+ <=> D-erythro-3-Methylmalate + NAD+ (R00994, EC 1.1.1.85). Catalysed by 3-isopropylmalate dehydrogenase: BRW62_00155.

## Further reactions
L-Aspartate => 4-Phospho-L-aspartate. ATP + L-Aspartate <=> ADP + 4-Phospho-L-aspartate (R00480, EC 2.7.2.4). Catalysed by aspartate kinase: BRW62_05215.
4-Phospho-L-aspartate => L-Aspartate 4-semialdehyde. L-Aspartate 4-semialdehyde + Orthophosphate + NADP+ <=> 4-Phospho-L-aspartate + NADPH + H+ (R02291, EC 1.2.1.11). Catalysed by aspartate-semialdehyde dehydrogenase: BRW62_12010.
Links 2-Oxoglutarate + L-Phenylalanine and L-Glutamate + Phenylpyruvate. L-Phenylalanine + 2-Oxoglutarate <=> Phenylpyruvate + L-Glutamate (R00694, EC 2.6.1.1). Catalysed by aspartate aminotransferase: BRW62_04585.
Links 2-Oxoglutarate + L-Tyrosine and L-Glutamate + 3-(4-Hydroxyphenyl)pyruvate. L-Tyrosine + 2-Oxoglutarate <=> 3-(4-Hydroxyphenyl)pyruvate + L-Glutamate (R00734, EC 2.6.1.1). Catalysed by aspartate aminotransferase: BRW62_04585.
2-Oxoglutarate => Succinyl-CoA. 2-Oxoglutarate + CoA + NAD+ <=> Succinyl-CoA + CO2 + NADH + H+ (R08549, EC 1.2.1.105). Catalysed by dihydrolipoyl dehydrogenase: BRW62_07545.
2-Oxoadipate => Glutaryl-CoA. 2-Oxoadipate + CoA + NAD+ <=> Glutaryl-CoA + CO2 + NADH + H+ (R01933, EC 1.2.1.-). Catalysed by dihydrolipoyl dehydrogenase: BRW62_07545.
Pyruvate => Acetyl-CoA. Pyruvate + CoA + NAD+ <=> Acetyl-CoA + CO2 + NADH + H+ (R00209, EC 1.2.1.104). Catalysed by pyruvate dehydrogenase E1 component subunit alpha: BRW62_07265; pyruvate dehydrogenase E1 component subunit beta: BRW62_00580; dihydrolipoyl dehydrogenase: BRW62_07545; pyruvate dehydrogenase E2 component (dihydrolipoyllysine-residue acetyltransferase): BRW62_06650.
(S)-2-Acetolactate => (R)-Acetoin. (S)-2-Acetolactate <=> (R)-Acetoin + CO2 (R02948, EC 4.1.1.5). Catalysed by acetolactate decarboxylase: BRW62_04310.
3-Methyl-2-oxobutanoic acid => 2-Methylpropanoyl-CoA. 3-Methyl-2-oxobutanoic acid + CoA + NAD+ <=> 2-Methylpropanoyl-CoA + CO2 + NADH + H+ (R01210, EC 1.2.1.25). Catalysed by dihydrolipoyl dehydrogenase: BRW62_07545.
2-Oxobutanoate <=> (S)-2-Aminobutanoate. (S)-2-Aminobutanoate + 2-Oxoglutarate <=> 2-Oxobutanoate + L-Glutamate (R10991, EC 2.6.1.42). Catalysed by branched-chain amino acid aminotransferase: BRW62_07830.
(S)-3-Methyl-2-oxopentanoic acid => (S)-2-Methylbutanoyl-CoA. (S)-3-Methyl-2-oxopentanoic acid + CoA + NAD+ <=> (S)-2-Methylbutanoyl-CoA + CO2 + NADH + H+ (R03171, EC 1.2.1.25). Catalysed by dihydrolipoyl dehydrogenase: BRW62_07545.
Oxaloacetate <=> L-Aspartate. L-Aspartate + 2-Oxoglutarate <=> Oxaloacetate + L-Glutamate (R00355, EC 2.6.1.1). Catalysed by aspartate aminotransferase: BRW62_04585.
alpha-Isopropylmalate => (2R,3S)-3-Isopropylmalate. (2R,3S)-3-Isopropylmalate <=> alpha-Isopropylmalate (R10170, EC 4.2.1.33). Catalysed by 3-isopropylmalate/(R)-2-methylmalate dehydratase large subunit: BRW62_08550; 3-isopropylmalate/(R)-2-methylmalate dehydratase small subunit: BRW62_05230.
(2R,3S)-3-Isopropylmalate => 4-Methyl-2-oxopentanoate. (2R,3S)-3-Isopropylmalate + NAD+ <=> 4-Methyl-2-oxopentanoate + CO2 + NADH + H+ (R10052, EC 1.1.1.85). Catalysed by 3-isopropylmalate dehydrogenase: BRW62_00155.
4-Methyl-2-oxopentanoate <=> L-Leucine. L-Leucine + 2-Oxoglutarate <=> 4-Methyl-2-oxopentanoate + L-Glutamate (R01090, EC 2.6.1.42). Catalysed by branched-chain amino acid aminotransferase: BRW62_07830.
4-Methyl-2-oxopentanoate => 3-Methylbutanoyl-CoA. 4-Methyl-2-oxopentanoate + CoA + NAD+ <=> 3-Methylbutanoyl-CoA + CO2 + NADH + H+ (R01651, EC 1.2.1.25). Catalysed by dihydrolipoyl dehydrogenase: BRW62_07545.
2-(2'-Methylthio)ethylmalic acid <=> 3-(2'-Methylthio)ethylmalic acid (R08620, EC 4.2.1.170). Catalysed by 3-isopropylmalate/(R)-2-methylmalate dehydratase large subunit: BRW62_08550.
Links 2-Oxo-5-methylthiopentanoic acid and Homomethionine. 2-Oxo-5-methylthiopentanoic acid + L-Amino acid <=> Homomethionine + 2-Oxo acid (R08622, EC 2.6.1.-). Catalysed by branched-chain amino acid aminotransferase: BRW62_07830.
2-(3'-Methylthio)propylmalic acid <=> 3-(3'-Methylthio)propylmalic acid (R08624, EC 4.2.1.170). Catalysed by 3-isopropylmalate/(R)-2-methylmalate dehydratase large subunit: BRW62_08550.
Links 2-Oxo-6-methylthiohexanoic acid and Dihomomethionine. 2-Oxo-6-methylthiohexanoic acid + L-Amino acid <=> Dihomomethionine + 2-Oxo acid (R08626, EC 2.6.1.-). Catalysed by branched-chain amino acid aminotransferase: BRW62_07830.
2-(4'-Methylthio)butylmalic acid <=> 3-(4'-Methylthio)butylmalic acid (R08628, EC 4.2.1.170). Catalysed by 3-isopropylmalate/(R)-2-methylmalate dehydratase large subunit: BRW62_08550.
2-(5'-Methylthio)pentylmalic acid <=> 3-(5'-Methylthio)pentylmalic acid (R08634, EC 4.2.1.170). Catalysed by 3-isopropylmalate/(R)-2-methylmalate dehydratase large subunit: BRW62_08550.
2-(6'-Methylthio)hexylmalic acid <=> 3-(6'-Methylthio)hexylmalic acid (R08641, EC 4.2.1.170). Catalysed by 3-isopropylmalate/(R)-2-methylmalate dehydratase large subunit: BRW62_08550.
2-(7'-Methylthio)heptylmalic acid <=> 3-(7'-Methylthio)heptylmalic acid (R08645, EC 4.2.1.170). Catalysed by 3-isopropylmalate/(R)-2-methylmalate dehydratase large subunit: BRW62_08550.

## Modules complete in this genome
Valine/isoleucine biosynthesis, pyruvate => valine / 2-oxobutanoate => isoleucine (M00019)
Ornithine biosynthesis, glutamate => ornithine (M00028)
Leucine biosynthesis, 2-oxoisovalerate => 2-oxoisocaproate (M00432)
Pyruvate oxidation, pyruvate => acetyl-CoA (M00307)
